One subsystem of KG3 (YunliEricHsieh/IMIC), a genome-scale metabolic model of an organism or community that the file does not name: 19 reactions and 23 genes.
The model file names no subsystems; reactions are grouped by the subsystem or pathway that their identifiers have in BiGG, VMH, KEGG or MetaCyc, so a group may be only a fragment of its pathway.

1. N2-Acetyl-L-ornithine:2-oxoglutarate aminotransferase, EC 2.6.1.11
   2-Oxoglutarate + N-Acetylornithine ⇌ L-Glutamate + 2-Acetamido-5-oxopentanoate  (cytosol)
   Genes: gene-HLX45_13535

2. Acetyl-CoA:L-glutamate N-acetyltransferase, EC 2.3.1.1
   Acetyl-CoA + L-Glutamate → CoA + H+ + N-Acetyl-L-glutamate  (cytosol)
   Genes: (gene-HLX45_12400 and gene-HLX45_01840) or (gene-HLX45_11710 and gene-HLX45_07050 and gene-HLX45_11560)

3. N2-Acetyl-L-ornithine:L-glutamate N-acetyltransferase, EC 2.3.1.35
   L-Glutamate + N-Acetylornithine ⇌ Ornithine + N-Acetyl-L-glutamate  (cytosol)
   Genes: gene-HLX45_12400

4. L-ornithine ammonia-lyase (cyclizing; L-proline-forming), EC 4.3.1.12
   Ornithine → NH3 + L-Proline  (cytosol)
   Genes: gene-HLX45_06830

5. Proline dehydrogenase, EC 1.5.99.8
   FAD + L-Proline ⇌ FADH2 + 1-Pyrroline-5-carboxylate  (cytosol)
   Genes: gene-HLX45_05530

6. L-Proline:NADP+ 5-oxidoreductase, EC 1.5.1.2
   NADP + L-Proline ⇌ NADPH + 2 H+ + 1-Pyrroline-5-carboxylate  (cytosol)
   Genes: gene-HLX45_05940 or gene-HLX45_09235

7. L-Proline:NAD+ 5-oxidoreductase, EC 1.5.1.2
   NAD + L-Proline ⇌ NADH + 2 H+ + 1-Pyrroline-5-carboxylate  (cytosol)
   Genes: gene-HLX45_05940

8. N2-Acetyl-L-ornithine amidohydrolase, EC 3.5.1.14, 3.5.1.16
   H2O + N-Acetylornithine ⇌ Acetate + Ornithine  (cytosol)
   Genes: gene-HLX45_14360

9. N-acetyl-L-citrulline amidohydrolase, EC 3.5.1.16
   H2O + N-Acetyl-L-citrulline ⇌ Acetate + Citrulline  (cytosol)
   Genes: gene-HLX45_14360

10. L-Ornithine:2-oxo-acid aminotransferase, EC 2.6.1.13
   2-Oxoglutarate + Ornithine ⇌ L-Glutamate + L-Glutamate5-semialdehyde  (cytosol)
   Genes: gene-HLX45_09585

11. L-glutamate 5-semialdehyde dehydratase (spontaneous)
   L-Glutamate5-semialdehyde → H2O + H+ + 1-Pyrroline-5-carboxylate  (cytosol)

12. L-Glutamate 5-semialdehyde:NAD+ oxidoreductase, EC 1.5.1.12, 1.2.1.88
   H2O + NAD + L-Glutamate5-semialdehyde → NADH + L-Glutamate + 2 H+  (cytosol)
   Genes: gene-HLX45_05525

13. Carbamoyl-phosphate:L-ornithine carbamoyltransferase, EC 2.1.3.3
   Ornithine + Carbamoylphosphate → Phosphate + H+ + Citrulline  (cytosol)
   Genes: gene-HLX45_14740

14. 4-Guanidinobutanamide amidohydrolase, EC 3.5.1.4
   H2O + 4-Guanidinobutanamide → NH3 + 4-Guanidinobutanoate  (cytosol)
   Genes: gene-HLX45_11370 and gene-HLX45_05900

15. L-Arginine amidinohydrolase, EC 3.5.3.1
   H2O + L-Arginine → Ornithine + Urea  (cytosol)
   Genes: gene-HLX45_10155 and gene-HLX45_09975

16. 4-Aminobutyraldehyde:NAD+ oxidoreductase, EC 1.2.1.3
   H2O + NADP + 4-Aminobutanal → NADPH + 2 H+ + GABA  (cytosol)
   Genes: gene-HLX45_02140 and gene-HLX45_13045 and gene-HLX45_01400

17. 4-aminobutanal:NAD+ 1-oxidoreductase, EC 1.2.1.-, 1.2.1.19, 1.2.1.3
   H2O + NAD + 4-Aminobutanal → NADH + 2 H+ + GABA  (cytosol)
   Genes: gene-HLX45_01400 and gene-HLX45_13045 and gene-HLX45_02140

18. N-acetyl-L-glutamate-5-semialdehyde:NADP+ 5-oxidoreductase (phosphrylating), EC 1.2.1.38
   NADPH + H+ + n-acetylglutamyl-phosphate → NADP + Phosphate + 2-Acetamido-5-oxopentanoate  (cytosol)
   Genes: gene-HLX45_12395

19. carboxyspermidine carboxy-lyase (spermidine-forming), EC 4.1.1.96, 4.1.1.-
   H+ + (2S)-2-amino-5-[(3-aminopropyl)amino]pentanoate → CO2 + Spermidine  (cytosol)
   Genes: gene-HLX45_11985

Genes: gene-HLX45_12400, gene-HLX45_01840, gene-HLX45_11710, gene-HLX45_07050, gene-HLX45_11560, gene-HLX45_06830, gene-HLX45_05530, gene-HLX45_13535, gene-HLX45_11370, gene-HLX45_05900, gene-HLX45_10155, gene-HLX45_09975, gene-HLX45_05940, gene-HLX45_09235, gene-HLX45_14360, gene-HLX45_02140, gene-HLX45_13045, gene-HLX45_01400, gene-HLX45_09585, gene-HLX45_12395, gene-HLX45_05525, gene-HLX45_14740, gene-HLX45_11985

Subsystem: Arginine and proline metabolism